One subsystem of bin_086 (David-Lee86/min-com-choc), a genome-scale metabolic model of an organism or community that the file does not name: 9 reactions and 5 genes.

reaction | equation | compartment | EC | gene rule | PMID
L-2-Aminoadipate:2-oxoglutarate aminotransferase | L-2-aminoadipate + 2-oxoglutarate <=> L-glutamate + 2-oxoadipate | cytosol | - | (bin_086_contig4_28065_29597_-) or (bin_086_contig5_20266_21612_-) | -
N6-(L-1,3-Dicarboxypropyl)-L-lysine:NADP+ oxidoreductase | H+ + L-glutamate + (S)-2-amino-6-oxohexanoate + NADPH => L-saccharopine + NADP+ + H2O | cytosol | - | bin_086_contig2_220057_221400_- | -
N6-(L-1,3-Dicarboxypropyl)-L-lysine:NAD+ oxidoreductase | L-saccharopine + H2O + NAD+ => 2-oxoglutarate + L-lysine + NADH + H+ | cytosol | - | - | -
2-Hydroxybutane-1,2,4-tricarboxylate 2-oxoglutarate-lyase | 2-oxoglutarate + H2O + acetyl-CoA => H+ + (2R)-homocitrate + CoA | cytosol | - | bin_086_contig5_402643_403965_+ | -
2-Hydroxybutane-1,2,4-tricarboxylate hydro-lyase | (2R)-homocitrate => cis-homoaconitate + H2O | cytosol | - | - | -
Homoisocitrate hydro-lyase | cis-homoaconitate + H2O => (1R,2S)-homoisocitrate | cytosol | - | bin_086_contig7_64225_66285_+ | -
(1R,2S)-1-hydroxybutane-1,2,4-tricarboxylate:NAD+ oxidoreductase | (1R,2S)-homoisocitrate + NAD+ => 2-oxoadipate + CO2 + NADH | cytosol | - | - | -
RXN-16757 | ATP + L-2-aminoadipate + a holo-[LYS2 L-2-aminoadipyl-carrier-protein] => AMP + diphosphate + an L-2-aminoadipyl-[LYS2 L-2-aminoadipyl-carrier-protein] | cytosol | - | - | -
RXN-16758 | an L-2-aminoadipyl-[LYS2 L-2-aminoadipyl-carrier-protein] + NADPH + H+ => (S)-2-amino-6-oxohexanoate + a holo-[LYS2 L-2-aminoadipyl-carrier-protein] + NADP+ | cytosol | - | - | -

Genes: bin_086_contig4_28065_29597_-, bin_086_contig5_20266_21612_-, bin_086_contig2_220057_221400_-, bin_086_contig5_402643_403965_+, bin_086_contig7_64225_66285_+

Subsystem: L-lysine biosynthesis IV